Cardiolipin Biosynthesis CL(i-13:0/a-15:0/a-25:0/18:2(9Z,11Z))[rac] (SMP0417540)

Organism: Mus musculus
Category: Metabolite Pathway / Metabolic

Description
Cardiolipin (CL) is an important component of the inner mitochondrial membrane where it constitutes about 20% of the total lipid composition. It is essential for the optimal function of numerous enzymes that are involved in mitochondrial energy metabolism (Wikipedia). Cardiolipin biosynthesis occurs mainly in the mitochondria, but there also exists an alternative synthesis route for CDP-diacylglycerol that takes place in the endoplasmic reticulum. This second route may supplement this pathway. All membrane-localized enzymes are coloured dark green in the image. First, dihydroxyacetone phosphate (or glycerone phosphate) from glycolysis is used by the cytosolic enzyme glycerol-3-phosphate dehydrogenase [NAD(+)] to synthesize sn-glycerol 3-phosphate. Second, the mitochondrial outer membrane enzyme glycerol-3-phosphate acyltransferase esterifies an acyl-group to the sn-1 position of sn-glycerol 3-phosphate to form 1-acyl-sn-glycerol 3-phosphate (lysophosphatidic acid or LPA). Third, the enzyme 1-acyl-sn-glycerol-3-phosphate acyltransferase converts LPA into phosphatidic acid (PA or 1,2-diacyl-sn-glycerol 3-phosphate) by esterifying an acyl-group to the sn-2 position of the glycerol backbone. PA is then transferred to the inner mitochondrial membrane to continue cardiolipin synthesis. Fourth, magnesium-dependent phosphatidate cytidylyltransferase catalyzes the conversion of PA into CDP-diacylglycerol. Fifth, CDP-diacylglycerol--glycerol-3-phosphate 3-phosphatidyltransferase synthesizes phosphatidylglycerophosphate (PGP). Sixth, phosphatidylglycerophosphatase and protein-tyrosine phosphatase dephosphorylates PGP to form phosphatidylglycerol (PG). Last, cardiolipin synthase catalyzes the synthesis of cardiolipin by transferring a phosphatidyl group from a second CDP-diacylglycerol to PG. It requires a divalent metal cation cofactor.

References
PMID 3027100, PMID 3755721, PMID 3015943, PMID 1721057, PMID 16682971, PMID 16141072